One subsystem of AGORA2 Lactobacillus acidophilus ATCC 4796, a genome-scale metabolic model of Lactobacillus acidophilus ATCC 4796, version 2.01: 52 reactions and 26 genes.
Reactions are grouped by the subsystem they have in other AGORA2 strains.

1. 2,3-Cyclic UMP 3-nucleotidohydrolase, EC 3.1.4.16
   2,3-cyclic UMP(1-) + H2O -> 3-UMP(2-) + H+  (cytoplasm)
   Genes: 525306.3.peg.623

2. 2,3-Cyclic CMP 3-nucleotidohydrolase, EC 3.1.4.16
   2,3-Cyclic CMP + H2O -> 3-cmp + H+  (cytoplasm)
   Genes: 525306.3.peg.623

3. 2,3-Cyclic AMP 3-nucleotidohydrolase, EC 3.1.4.16
   2,3-Cyclic AMP + H2O -> 3-AMP(2-) + H+  (cytoplasm)
   Genes: 525306.3.peg.623

4. 2,3-Cyclic GMP 3-nucleotidohydrolase, EC 3.1.4.16
   2,3-Cyclic GMP + H2O -> 3-GMP + H+  (cytoplasm)
   Genes: 525306.3.peg.623

5. Adenylate Kinase, EC 2.7.4.3
   AMP + ATP <-> 2 ADP  (cytoplasm)
   Genes: 525306.3.1400_17.peg

6. adenylate kinase (dTTP)
   AMP + dTTP <-> ADP + dTDP  (cytoplasm)
   Genes: 525306.3.1400_17.peg

7. Adentylate Kinase (GTP), EC 2.7.4.10, 2.7.4.4
   AMP + GTP <-> ADP + GDP  (cytoplasm)
   Genes: 525306.3.1400_17.peg

8. ADPribose Diphosphatase, EC 3.6.1.13
   ADPribose + H2O -> AMP + 2 H+ + alpha-D-Ribose 5-phosphate  (cytoplasm)
   Genes: 525306.3.peg.492

9. 3, 5-Bisphosphate Nucleotidase, EC 3.1.3.7, 3.1.3.97
   H2O + adenosine 3,5-bismonophosphate(4-) -> AMP + phosphate  (cytoplasm)

10. CTP Synthase (NH3), EC 6.3.4.2
   ATP + Ammonium + UTP -> ADP + CTP + 2 H+ + phosphate  (cytoplasm)
   Genes: 525306.3.peg.1324

11. adenylate kinase (CTP)
   AMP + CTP <-> ADP + CDP  (cytoplasm)
   Genes: 525306.3.1400_17.peg

12. Cytidylate Kinase (CMP), EC 2.7.4.14, 2.7.4.25
   ATP + CMP <-> ADP + CDP  (cytoplasm)
   Genes: 525306.3.peg.636

13. Ribonucleoside-Diphosphate Reductase (CDP), EC 1.17.4.1
   CDP + Reduced thioredoxin -> dCDP + H2O + Oxidized thioredoxin  (cytoplasm)
   Genes: 525306.3.peg.1792 and 525306.3.peg.1793

14. adenylate kinase (dCTP)
   AMP + dCTP <-> ADP + dCDP  (cytoplasm)
   Genes: 525306.3.1400_17.peg

15. Cytidylate Kinase (dCMP), EC 2.7.4.13, 2.7.4.14, 2.7.4.25
   ATP + dCMP <-> ADP + dCDP  (cytoplasm)
   Genes: 525306.3.peg.636

16. ribonucleoside-triphosphate reductase (CTP), EC 1.17.4.2
   CTP + Reduced thioredoxin -> dCTP + H2O + Oxidized thioredoxin  (cytoplasm)
   Genes: 525306.3.peg.1258

17. ATPcytidine 5-Phosphotransferase, EC 2.7.1.213, 2.7.1.48
   ATP + Cytidine -> ADP + CMP + H+  (cytoplasm)
   Genes: 525306.3.peg.262

18. cytidine kinase (GTP), EC 2.7.1.213, 2.7.1.48
   Cytidine + GTP -> CMP + GDP + H+  (cytoplasm)
   Genes: 525306.3.peg.262

19. ITPcytidine 5-phosphotransferase, EC 2.7.4.14
   Cytidine + ITP(3-) -> CMP + H+ + IDP(3-)  (cytoplasm)
   Genes: 525306.3.peg.636

20. UTPcytidine 5-phosphotransferase, EC 2.7.1.48
   Cytidine + UTP -> CMP + H+ + UDP  (cytoplasm)
   Genes: 525306.3.peg.262

21. Deoxyadenosine Deaminase, EC 3.5.4.4
   2-deoxyadenosine + H2O + H+ -> Deoxyinosine + Ammonium  (cytoplasm)
   Genes: 525306.3.peg.64

22. Deoxyadenosine Kinase, EC 2.7.1.145, 2.7.1.74, 2.7.1.76
   ATP + 2-deoxyadenosine -> ADP + dAMP(2-) + H+  (cytoplasm)
   Genes: (525306.3.peg.1610 and 525306.3.peg.1611) or (525306.3.peg.1610 and 525306.3.peg.1611)

23. ATP:AMP Phosphotransferase Ec:2.7.4.11
   ATP + dAMP(2-) <-> ADP + dADP  (cytoplasm)
   Genes: 525306.3.peg.1400

24. adenylate kinase (dATP)
   AMP + dATP <-> ADP + dADP  (cytoplasm)
   Genes: 525306.3.1400_17.peg

25. guanylate kinase (GMPdATP), EC 2.7.4.8
   dATP + GMP <-> dADP + GDP  (cytoplasm)
   Genes: 525306.3.peg.1018 or 525306.3.peg.1797

26. Deoxyuridine Kinase (ATP:Deoxyuridine), EC 2.7.1.145, 2.7.1.21
   ATP + Deoxyuridine -> ADP + dUMP + H+  (cytoplasm)
   Genes: 525306.3.peg.440

27. Thymidylate Synthase, EC 2.1.1.45
   dUMP + 5,10-Methylenetetrahydrofolate -> 7,8-Dihydrofolate + dTMP  (cytoplasm)
   Genes: 525306.3.575_20.peg

28. DTMP Kinase, EC 2.7.4.12, 2.7.4.13, 2.7.4.9
   ATP + dTMP -> ADP + dTDP  (cytoplasm)
   Genes: 525306.3.peg.1469

29. ATP:dUMP Phosphotransferase, EC 3.2.1.18
   ATP + dUMP <-> ADP + dUDP  (cytoplasm)
   Genes: 525306.3.peg.966

30. adenylate kinase (dUTP)
   AMP + dUTP <-> ADP + dUDP  (cytoplasm)
   Genes: 525306.3.1400_17.peg

31. Guanosine ribohydrolase, EC 3.2.2.1
   Guanosine + H2O -> Guanine + D-ribose  (cytoplasm)
   Genes: 525306.3.peg.274 or 525306.3.peg.537

32. Inosine hydrolase, EC 3.2.2.8
   H2O + Inosine -> Hypoxanthine + D-ribose  (cytoplasm)
   Genes: 525306.3.peg.274 or 525306.3.peg.537

33. Ribonucleoside-Diphosphate Reductase (ADP), EC 1.17.4.1
   ADP + Reduced thioredoxin -> dADP + H2O + Oxidized thioredoxin  (cytoplasm)
   Genes: 525306.3.peg.1792 and 525306.3.peg.1793

34. Ribonucleoside-Diphosphate Reductase (GDP), EC 1.17.4.1
   GDP + Reduced thioredoxin -> dGDP + H2O + Oxidized thioredoxin  (cytoplasm)
   Genes: 525306.3.peg.1792 and 525306.3.peg.1793

35. adenylate kinase (dGTP)
   AMP + dGTP <-> ADP + dGDP  (cytoplasm)
   Genes: 525306.3.1400_17.peg

36. Deoxyguanylate Kinase (dGMP:ATP), EC 2.7.4.12, 2.7.4.13, 2.7.4.8
   ATP + dGMP <-> ADP + dGDP  (cytoplasm)
   Genes: 525306.3.peg.1018 or 525306.3.peg.1797

37. Ribonucleoside-Diphosphate Reductase (UDP), EC 1.17.4.1
   Reduced thioredoxin + UDP -> dUDP + H2O + Oxidized thioredoxin  (cytoplasm)
   Genes: 525306.3.peg.1792 and 525306.3.peg.1793

38. ribonucleoside-triphosphate reductase (ATP), EC 1.17.4.2
   ATP + Reduced thioredoxin -> dATP + H2O + Oxidized thioredoxin  (cytoplasm)
   Genes: 525306.3.peg.1258

39. ribonucleoside-triphosphate reductase (GTP), EC 1.17.4.2
   GTP + Reduced thioredoxin -> dGTP + H2O + Oxidized thioredoxin  (cytoplasm)
   Genes: 525306.3.peg.1258

40. Nucleoside triphosphate tripolyhydrolase, EC 3.1.5.1
   dGTP + H2O -> Deoxyguanosine + triphosphate(5-)  (cytoplasm)
   Genes: 525306.3.peg.1321

41. ATP:Deoxyguanosine 5-Phosphotransferase, EC 2.7.1.113
   ATP + Deoxyguanosine -> ADP + dGMP + H+  (cytoplasm)
   Genes: (525306.3.peg.1610 and 525306.3.peg.1611) or (525306.3.peg.1610 and 525306.3.peg.1611)

42. adenylate kinase (Inorganic triphosphate), EC 2.7.4.3
   AMP + triphosphate(5-) <-> ADP + Diphosphate  (cytoplasm)
   Genes: 525306.3.peg.1400

43. ribonucleoside-triphosphate reductase (UTP), EC 1.17.4.2
   Reduced thioredoxin + UTP -> dUTP + H2O + Oxidized thioredoxin  (cytoplasm)
   Genes: 525306.3.peg.1258

44. Thymidine Kinase (ATP:Thymidine), EC 2.7.1.145, 2.7.1.21
   ATP + Thymidine -> ADP + dTMP + H+  (cytoplasm)
   Genes: 525306.3.peg.440

45. UMP Kinase, EC 2.7.4.14, 2.7.4.22, 2.7.4.4
   ATP + UMP <-> ADP + UDP  (cytoplasm)
   Genes: 525306.3.peg.966

46. Uridine triphosphate:AMP phosphotransferase, EC 2.7.4.10
   AMP + UTP <-> ADP + UDP  (cytoplasm)
   Genes: 525306.3.1400_17.peg

47. Xanthosine hydrolase, EC 3.2.2.8
   H2O + xanthosine -> D-ribose + Xanthine  (cytoplasm)
   Genes: 525306.3.peg.274 or 525306.3.peg.537

48. Adenylosuccinate Synthase, EC 6.3.4.4
   L-aspartate + GTP + IMP -> N6-(1,2-Dicarboxyethyl)-AMP + GDP + 2 H+ + phosphate  (cytoplasm)
   Genes: 525306.3.1666.peg

49. Guanylate Kinase (GMP:ATP), EC 2.7.4.8
   ATP + GMP <-> ADP + GDP  (cytoplasm)
   Genes: 525306.3.peg.1018 or 525306.3.peg.1797

50. GMP Reductase, EC 1.7.1.7
   GMP + 2 H+ + NADPH -> IMP + NADP+ + Ammonium  (cytoplasm)
   Genes: 525306.3.1665.peg

51. IMP Dehydrogenase, EC 1.1.1.205
   H2O + IMP + NAD+ -> H+ + NADH + Xanthosine 5-phosphate  (cytoplasm)
   Genes: 525306.3.1333_19.peg

52. GMP Synthase, EC 6.3.5.2
   ATP + L-glutamine + H2O + Xanthosine 5-phosphate -> AMP + L-glutamate + GMP + 2 H+ + Diphosphate  (cytoplasm)
   Genes: 525306.3.1289_17.peg

Genes: 525306.3.peg.623, 525306.3.1400_17.peg, 525306.3.peg.1400, 525306.3.peg.492, 525306.3.1666.peg, 525306.3.peg.1324, 525306.3.peg.262, 525306.3.peg.636, 525306.3.peg.64, 525306.3.peg.1610, 525306.3.peg.1611, 525306.3.peg.1018, 525306.3.peg.1797, 525306.3.peg.1469, 525306.3.peg.440, 525306.3.1665.peg, 525306.3.1289_17.peg, 525306.3.peg.274, 525306.3.peg.537, 525306.3.1333_19.peg, 525306.3.peg.1321, 525306.3.peg.1792, 525306.3.peg.1793, 525306.3.peg.1258, 525306.3.575_20.peg, 525306.3.peg.966

Subsystem: Nucleotide interconversion